Cardiolipin Biosynthesis CL(a-13:0/i-22:0/a-21:0/i-18:0) (SMP0048561, PW049468)

Organism: Homo sapiens
Category: Disease

Summary:
Cardiolipin (CL) is an important component of the inner mitochondrial membrane where it constitutes about 20% of the total lipid composition. It is essential for the optimal function of numerous enzymes that are involved in mitochondrial energy metabolism. (Wikipedia) Cardiolipin biosynthesis occurs mainly in the mitochondria, but there also exists an alternative synthesis route for CDP-diacylglycerol that takes place in the endoplasmic reticulum. This second route may supplement this pathway. All membrane-localized enzymes are coloured dark green in the image. First, dihydroxyacetone phosphate (or glycerone phosphate) from glycolysis is used by the cytosolic enzyme glycerol-3-phosphate dehydrogenase [NAD(+)] to synthesize sn-glycerol 3-phosphate. Second, the mitochondrial outer membrane enzyme glycerol-3-phosphate acyltransferase esterifies an acyl-group to the sn-1 position of sn-glycerol 3-phosphate to form 1-acyl-sn-glycerol 3-phosphate (lysophosphatidic acid or LPA). Third, the enzyme 1-acyl-sn-glycerol-3-phosphate acyltransferase converts LPA into phosphatidic acid (PA or 1,2-diacyl-sn-glycerol 3-phosphate) by esterifying an acyl-group to the sn-2 position of the glycerol backbone. PA is then transferred to the inner mitochondrial membrane to continue cardiolipin synthesis. Fourth, magnesium-dependent phosphatidate cytidylyltransferase catalyzes the conversion of PA into CDP-diacylglycerol. Fifth, CDP-diacylglycerol--glycerol-3-phosphate 3-phosphatidyltransferase synthesizes phosphatidylglycerophosphate (PGP). Sixth, phosphatidylglycerophosphatase and protein-tyrosine phosphatase dephosphorylates PGP to form phosphatidylglycerol (PG). Last, cardiolipin synthase catalyzes the synthesis of cardiolipin by transferring a phosphatidyl group from a second CDP-diacylglycerol to PG. It requires a divalent metal cation cofactor. Newly synthesized cardiolipins undergo remodeling, a process carried out by the enzyme tafazzin. A mutated tafazzin gene disrupts this post-synthetic remodeling and causes Barth syndrome (BTHS), an X-linked human disease (PMID: 16973164). BTHS patients seem to lack acyl specificity and consequently, many potential cardiolipin species can exist (PMID: 16226238).

Reactions:
1. NADH + Dihydroxyacetone phosphate + Hydrogen Ion => NAD + Glycerol 3-phosphate; enzyme: Glycerol-3-phosphate dehydrogenase [NAD(+)], cytoplasmic (GPD1)
2. Anteisotridecanoyl-CoA + Glycerol 3-phosphate => Coenzyme A + LPA(a-13:0/0:0); enzyme: Glycerol-3-phosphate acyltransferase 1, mitochondrial (GPAM)
3. LPA(a-13:0/0:0) + Isodocosanoyl-CoA => Coenzyme A + PA(a-13:0/i-22:0); enzyme: 1-acyl-sn-glycerol-3-phosphate acyltransferase epsilon (AGPAT5)
4. Cytidine triphosphate + PA(a-13:0/i-22:0) => CDP-DG(a-13:0/i-22:0) + Pyrophosphate; enzyme: Phosphatidate cytidylyltransferase 2 (CDS2); EC 2.7.7.41
5. CDP-DG(a-13:0/i-22:0) + Glycerol 3-phosphate => PGP(a-13:0/i-22:0) + Cytidine monophosphate; enzyme: CDP-diacylglycerol--glycerol-3-phosphate 3-phosphatidyltransferase, mitochondrial (PGS1); EC 2.7.8.5
6. PGP(a-13:0/i-22:0) + Water => PG(a-13:0/i-22:0) + Phosphate; enzyme: Phosphatidylglycerophosphatase and protein-tyrosine phosphatase 1 (PTPMT1)
7. PG(a-13:0/i-22:0) + CDP-DG(a-21:0/i-18:0) => Cytidine monophosphate + CL(a-13:0/i-22:0/a-21:0/i-18:0); enzyme: Cardiolipin synthase (CRLS1)

Linked pathways:
Glycolysis via Dihydroxyacetone phosphate

Proteins:
Phosphatidate cytidylyltransferase 2 (CDS2, O95674); Cardiolipin synthase (CRLS1, Q9UJA2); CDP-diacylglycerol--glycerol-3-phosphate 3-phosphatidyltransferase, mitochondrial (PGS1, Q32NB8); Glycerol-3-phosphate acyltransferase 1, mitochondrial (GPAM, Q9HCL2); Glycerol-3-phosphate dehydrogenase [NAD(+)], cytoplasmic (GPD1, P21695); Phosphatidylglycerophosphatase and protein-tyrosine phosphatase 1 (PTPMT1, Q8WUK0); 1-acyl-sn-glycerol-3-phosphate acyltransferase epsilon (AGPAT5, Q9NUQ2)

Metabolites:
Anteisotridecanoyl-CoA; CDP-DG(a-13:0/i-22:0); CDP-DG(a-21:0/i-18:0); CL(a-13:0/i-22:0/a-21:0/i-18:0); Coenzyme A; Cytidine monophosphate; Cytidine triphosphate; Dihydroxyacetone phosphate; Glycerol 3-phosphate; Hydrogen Ion; Isodocosanoyl-CoA; LPA(a-13:0/0:0); NAD; NADH; PA(a-13:0/i-22:0); PG(a-13:0/i-22:0); PGP(a-13:0/i-22:0); Phosphate; Pyrophosphate; Water

References:
PMID 16678169, PMID 21173190, PMID 22409430, PMID 18238778, PMID 16460752, PMID 24549054, PMID 7772607, PMID 14702039, PMID 17974005